# Cardiolipin Biosynthesis CL(a-13:0/a-13:0/i-12:0/a-15:0)[rac] (SMP0541538)

Organism: Bos taurus
Category: Metabolite Pathway / Metabolic
Propagated by homology from SMP0356266

## Summary
Cardiolipin (CL) is an important component of the inner mitochondrial membrane where it constitutes about 20% of the total lipid composition. It is essential for the optimal function of numerous enzymes that are involved in mitochondrial energy metabolism (Wikipedia). Cardiolipin biosynthesis occurs mainly in the mitochondria, but there also exists an alternative synthesis route for CDP-diacylglycerol that takes place in the endoplasmic reticulum. This second route may supplement this pathway. All membrane-localized enzymes are coloured dark green in the image. First, dihydroxyacetone phosphate (or glycerone phosphate) from glycolysis is used by the cytosolic enzyme glycerol-3-phosphate dehydrogenase [NAD(+)] to synthesize sn-glycerol 3-phosphate. Second, the mitochondrial outer membrane enzyme glycerol-3-phosphate acyltransferase esterifies an acyl-group to the sn-1 position of sn-glycerol 3-phosphate to form 1-acyl-sn-glycerol 3-phosphate (lysophosphatidic acid or LPA). Third, the enzyme 1-acyl-sn-glycerol-3-phosphate acyltransferase converts LPA into phosphatidic acid (PA or 1,2-diacyl-sn-glycerol 3-phosphate) by esterifying an acyl-group to the sn-2 position of the glycerol backbone. PA is then transferred to the inner mitochondrial membrane to continue cardiolipin synthesis. Fourth, magnesium-dependent phosphatidate cytidylyltransferase catalyzes the conversion of PA into CDP-diacylglycerol. Fifth, CDP-diacylglycerol--glycerol-3-phosphate 3-phosphatidyltransferase synthesizes phosphatidylglycerophosphate (PGP). Sixth, phosphatidylglycerophosphatase and protein-tyrosine phosphatase dephosphorylates PGP to form phosphatidylglycerol (PG). Last, cardiolipin synthase catalyzes the synthesis of cardiolipin by transferring a phosphatidyl group from a second CDP-diacylglycerol to PG. It requires a divalent metal cation cofactor.

## Proteins
Glycerol-3-phosphate dehydrogenase [NAD(+)], cytoplasmic (GPD1, Q5EA88); Glycerol-3-phosphate dehydrogenase [NAD(+)], cytoplasmic (GPD1, Q2HJE6); Phosphatidate cytidylyltransferase 2 (CDS2, A0JNC1); CDP-diacylglycerol--glycerol-3-phosphate 3-phosphatidyltransferase, mitochondrial (PGS1, Q2KJ28); Glycerol-3-phosphate acyltransferase; 1-Acyl-sn-glycerol-3-phosphate acyltransferase epsilon; Phosphatidylglycerophosphatase and protein-tyrosine phosphatase 1; Cardiolipin synthase

## Genes in the diagram
GPAM, AGPAT4, PTPMT1, CRLS1

## Metabolites
Anteisotridecanoyl-CoA; CDP-DG(a-13:0/a-13:0); CDP-DG(i-12:0/a-15:0); Coenzyme A; Cytidine monophosphate; Cytidine triphosphate; Dihydroxyacetone phosphate; Glycerol 3-phosphate; Hydrogen Ion; LysoPA(a-13:0/0:0); NAD; NADH; PA(a-13:0/a-13:0); PG(16:0/16:0); PGP(a-13:0/a-13:0); Phosphate; Pyrophosphate; Water

## Reactions among these elements
1. Dihydroxyacetone phosphate + NADH => Glycerol 3-phosphate + NAD; catalyst: Glycerol-3-phosphate dehydrogenase [NAD(+)], cytoplasmic (GPD1)
2. Anteisotridecanoyl-CoA + Glycerol 3-phosphate => Coenzyme A + LysoPA(a-13:0/0:0); catalyst: Glycerol-3-phosphate acyltransferase
3. LysoPA(a-13:0/0:0) + Anteisotridecanoyl-CoA => PA(a-13:0/a-13:0) + Coenzyme A; catalyst: 1-Acyl-sn-glycerol-3-phosphate acyltransferase epsilon
4. Cytidine triphosphate + PA(a-13:0/a-13:0) => Pyrophosphate + CDP-DG(a-13:0/a-13:0); catalyst: Phosphatidate cytidylyltransferase 2
5. CDP-DG(a-13:0/a-13:0) + Glycerol 3-phosphate => PGP(a-13:0/a-13:0) + Cytidine monophosphate; catalyst: CDP-diacylglycerol--glycerol-3-phosphate 3-phosphatidyltransferase, mitochondrial

## References
PMID 16305752, PMID 16276094, PMID 19393038